Purine and Pyrimidine Biosynthesis in an organism or community that the file does not name
Subsystem of ModelinRefCondition_4ahmmp (SystemsBioinformatics/cbmpy), a genome-scale metabolic model of an organism or community that the file does not name. It holds 17 reactions.
The model file names no subsystems; reactions are grouped by the subsystem or pathway that their identifiers have in BiGG, VMH, KEGG or MetaCyc, so a group may be only a fragment of its pathway.

- ATP + H2O + L-Glutamine + UTP => ADP + 2 H+ + Phosphate + L-Glutamate + CTP in the cytosol. CTP synthase (glutamine) (EC 6.3.4.2), no gene assigned.
- L-Aspartate + Carbamoyl phosphate => H+ + Phosphate + N-Carbamoyl-L-aspartate in the cytosol. aspartate carbamoyltransferase (EC 2.1.3.2), no gene assigned.
- H2O + (S)-Dihydroorotate <=> H+ + N-Carbamoyl-L-aspartate in the cytosol. dihydroorotase (EC 3.5.2.3), no gene assigned.
- (S)-2-[5-Amino-1-(5-phospho-D-ribosyl)imidazole-4-carboxamido]succinate <=> 5-Amino-1-(5-Phospho-D-ribosyl)imidazole-4-carboxamide + Fumarate in the cytosol. adenylosuccinate lyase (EC 4.3.2.2), no gene assigned.
- 5-Amino-1-(5-Phospho-D-ribosyl)imidazole-4-carboxamide + 10-Formyltetrahydrofolate <=> 5-Formamido-1-(5-phospho-D-ribosyl)imidazole-4-carboxamide + 5,6,7,8-Tetrahydrofolate in the cytosol. phosphoribosylaminoimidazolecarboxamide formyltransferase (EC 2.1.2.3), no gene assigned.
- H2O + IMP <=> 5-Formamido-1-(5-phospho-D-ribosyl)imidazole-4-carboxamide in the cytosol. IMP cyclohydrolase (EC 2.1.2.3, 3.5.4.10), no gene assigned.
- 10-Formyltetrahydrofolate + N1-(5-Phospho-D-ribosyl)glycinamide <=> H+ + 5,6,7,8-Tetrahydrofolate + N2-Formyl-N1-(5-phospho-D-ribosyl)glycinamide in the cytosol. phosphoribosylglycinamide formyltransferase (EC 2.1.2.2), no gene assigned.
- ATP + H2O + L-Glutamine + N2-Formyl-N1-(5-phospho-D-ribosyl)glycinamide => ADP + H+ + Phosphate + L-Glutamate + 2-(Formamido)-N1-(5-phospho-D-ribosyl)acetamidine in the cytosol. phosphoribosylformylglycinamidine synthase (EC 6.3.5.3), no gene assigned.
- ATP + 2-(Formamido)-N1-(5-phospho-D-ribosyl)acetamidine => ADP + 2 H+ + Phosphate + 5-amino-1-(5-phospho-D-ribosyl)imidazole in the cytosol. phosphoribosylaminoimidazole synthase (EC 6.3.3.1), no gene assigned.
- N6-(1,2-Dicarboxyethyl)-AMP <=> AMP + Fumarate in the cytosol. adenylsuccinate lyase (EC 4.3.2.2), no gene assigned.
- NAD+ + H2O + IMP => H+ + NADH + Xanthosine 5'-phosphate in the cytosol. IMP dehydrogenase (EC 1.1.1.205), no gene assigned.
- ATP + Ammonium + Xanthosine 5'-phosphate => 2 H+ + Diphosphate + AMP + GMP in the cytosol. GMP synthase (EC 6.3.5.2), no gene assigned.
- ATP + H2O + L-Glutamine + Xanthosine 5'-phosphate => 2 H+ + Diphosphate + L-Glutamate + AMP + GMP in the cytosol. GMP synthase (EC 6.3.5.2), no gene assigned.
- GTP + L-Aspartate + IMP => 2 H+ + Phosphate + N6-(1,2-Dicarboxyethyl)-AMP + GDP in the cytosol. adenylosuccinate synthase (EC 6.3.4.4), no gene assigned.
- H+ + Orotidine 5'-phosphate => CO2 + UMP in the cytosol. orotidine-5'-phosphate decarboxylase (EC 4.1.1.23), no gene assigned.
- Diphosphate + Orotidine 5'-phosphate <=> 5-Phospho-alpha-D-ribose 1-diphosphate + Orotate in the cytosol. orotate phosphoribosyltransferase (EC 2.4.2.10), no gene assigned.
- H2O + L-Glutamine + 5-Phospho-alpha-D-ribose 1-diphosphate => Diphosphate + L-Glutamate + 5-Phospho-beta-D-ribosylamine in the cytosol. glutamine phosphoribosyldiphosphate amidotransferase (EC 2.4.2.14), no gene assigned.